Purine synthesis in Fusobacterium russii ATCC 25533
Subsystem of AGORA 1.03 Fusobacterium russii ATCC 25533, a genome-scale metabolic model of Fusobacterium russii ATCC 25533. It holds 11 reactions and 9 genes.

1. adenylsuccinate lyase (ADSL1r), EC 4.3.2.2
   N6-(1,2-Dicarboxyethyl)-AMP <-> AMP + Fumarate  (cytosol)
   Genes: 1278306.3.peg.934

2. adenylosuccinate lyase (ADSL2r), EC 4.3.2.2
   (S)-2-[5-Amino-1-(5-phospho-D-ribosyl)imidazole-4-carboxamido]succinate <-> 5-Amino-1-(5-Phospho-D-ribosyl)imidazole-4-carboxamide + Fumarate  (cytosol)
   Genes: 1278306.3.peg.934

3. Phosphoribosylaminoimidazolecarboxamide Formyltransferase (AICART), EC 2.1.2.3
   10-Formyltetrahydrofolate + 5-Amino-1-(5-Phospho-D-ribosyl)imidazole-4-carboxamide <-> 5-Formamido-1-(5-phospho-D-ribosyl)imidazole-4-carboxamide + 5,6,7,8-Tetrahydrofolate  (cytosol)
   Genes: 1278306.3.peg.948

4. IMP Cyclohydrolase (IMPC), EC 2.1.2.3, 3.5.4.10
   H2O + IMP <-> 5-Formamido-1-(5-phospho-D-ribosyl)imidazole-4-carboxamide  (cytosol)
   Genes: 1278306.3.peg.948

5. Glutamine Phosphoribosyldiphosphate Amidotransferase (GLUPRT), EC 2.4.2.14
   L-glutamine + H2O + 5-Phospho-alpha-D-ribose 1-diphosphate -> L-glutamate(1-) + Diphosphate + 5-Phospho-beta-D-ribosylamine  (cytosol)
   Genes: 1278306.3.peg.951

6. phosphoribosylglycinamide synthetase (PRAGS)
   ATP + Glycine + 5-Phospho-beta-D-ribosylamine -> ADP + N1-(5-Phospho-D-ribosyl)glycinamide + H+ + phosphate  (cytosol)
   Genes: 1278306.3.peg.947

7. phosphoribosylglycinamide formyltransferase, irreversible (GARFTi)
   10-Formyltetrahydrofolate + N1-(5-Phospho-D-ribosyl)glycinamide -> N2-Formyl-N1-(5-phospho-D-ribosyl)glycinamide + H+ + 5,6,7,8-Tetrahydrofolate  (cytosol)
   Genes: 1278306.3.peg.949

8. Phosphoribosylformylglycinamidine Synthase (PRFGS), EC 6.3.5.3
   ATP + N2-Formyl-N1-(5-phospho-D-ribosyl)glycinamide + L-glutamine + H2O -> ADP + 2-(Formamido)-N1-(5-phospho-D-ribosyl)acetamidine + L-glutamate(1-) + H+ + phosphate  (cytosol)
   Genes: 1278306.3.peg.954

9. phosphoribosylaminoimidazole synthase (PRAIS), EC 6.3.3.1
   ATP + 2-(Formamido)-N1-(5-phospho-D-ribosyl)acetamidine -> ADP + 5-amino-1-(5-phospho-D-ribosyl)imidazole + 2 H+ + phosphate  (cytosol)
   Genes: 1278306.3.peg.950

10. Phosphoribosylaminoimidazole carboxylase (AIRC4)
   5-amino-1-(5-phospho-D-ribosyl)imidazole + ATP + Bicarbonate -> 5-amino-1-(5-phospho-D-ribosyl)imidazole-4-carboxylate + ADP + H+ + phosphate  (cytosol)
   Genes: 1278306.3.peg.953

11. phosphoribosylaminoimidazolesuccinocarboxamide synthase (PRASCSi), EC 6.3.2.6
   5-amino-1-(5-phospho-D-ribosyl)imidazole-4-carboxylate + L-aspartate(1-) + ATP -> (S)-2-[5-Amino-1-(5-phospho-D-ribosyl)imidazole-4-carboxamido]succinate + ADP + H+ + phosphate  (cytosol)
   Genes: 1278306.3.peg.952